One subsystem of AGORA2 Salmonella enterica subsp enterica serovar Enteritidis str CDC 2010K 1884, a genome-scale metabolic model of Salmonella enterica subsp enterica serovar Enteritidis str CDC 2010K 1884, version 2.01: 35 reactions and 36 genes.

1. 6-phospho-beta-glucosidase, EC 3.2.1.86
   H2O + Salicin 6-phosphate -> 2-(Hydroxymethyl)phenol + D-Glucose 6-phosphate  (cytosol)
   Genes: SEEE1884_RS45205
   MetaNetX MNXR68225

2. alpha-D-Glucose 6-phosphate ketol-isomerase, EC 5.3.1.9
   D-Glucose 6-phosphate <-> beta-D-glucose 6-phosphate  (cytosol)
   Genes: SEEE1884_RS27210
   MetaNetX MNXR69084

3. beta-D-Glucose 6-phosphate ketol-isomerase, EC 5.3.1.9
   beta-D-glucose 6-phosphate <-> D-Fructose 6-phosphate  (cytosol)
   Genes: SEEE1884_RS27210
   MetaNetX MNXR82946

4. Phosphofructokinase, EC 2.7.1.11
   ATP + D-Fructose 6-phosphate -> ADP + D-Fructose 1,6-bisphosphate + H+  (cytosol)
   Genes: 882873.3.1574_22.peg or 882873.3.2130_23.peg
   MetaNetX MNXR102507

5. Fructose-Bisphosphate Aldolase, EC 4.1.2.13
   D-Fructose 1,6-bisphosphate <-> Dihydroxyacetone phosphate + Glyceraldehyde 3-phosphate  (cytosol)
   Genes: 882873.3.1735_4.peg or 882873.3.4491_5.peg
   Rhea 14732; KEGG R01068; MetaNetX MNXR99459

6. Triose-Phosphate Isomerase, EC 5.3.1.1
   Dihydroxyacetone phosphate <-> Glyceraldehyde 3-phosphate  (cytosol)
   Genes: 882873.3.1554_45.peg
   KEGG R01015; MetaNetX MNXR104918

7. Glyceraldehyde-3-Phosphate Dehydrogenase, EC 1.2.1.12, 1.2.1.59
   Glyceraldehyde 3-phosphate + NAD+ + phosphate <-> 3-Phospho-D-glyceroyl phosphate + H+ + NADH  (cytosol)
   Rhea 10303; KEGG R01061; MetaNetX MNXR100040

8. Acylphosphatase, EC 3.6.1.7
   3-Phospho-D-glyceroyl phosphate + H2O -> 3-Phospho-D-glycerate + H+ + phosphate  (cytosol)
   Genes: SEEE1884_RS38000
   KEGG R01515; MetaNetX MNXR95410

9. Phosphoglycerate Kinase, EC 2.7.2.3
   3-Phospho-D-glycerate + ATP <-> 3-Phospho-D-glyceroyl phosphate + ADP  (cytosol)
   Genes: 882873.3.4490_30.peg
   Rhea 14804; KEGG R01512; MetaNetX MNXR102538

10. D-Glyceraldehyde-3-phosphate:NADP+ oxidoreductase(phosphorylating), EC 1.2.1.13, 1.2.1.59
   Glyceraldehyde 3-phosphate + NADP+ + phosphate <-> 3-Phospho-D-glyceroyl phosphate + H+ + NADPH  (cytosol)
   Genes: 882873.3.2331_12.peg or 882873.3.4046_12.peg
   MetaNetX MNXR50925

11. Phosphoglycerate Mutase, EC 5.4.2.1, 5.4.2.11, 5.4.2.12
   D-Glycerate 2-phosphate <-> 3-Phospho-D-glycerate  (cytosol)
   Genes: 882873.3.256_34.peg or 882873.3.3203_33.peg or 882873.3.3617_33.peg
   Rhea 15904; KEGG R01518; MetaNetX MNXR102547

12. Fructose-Bisphosphatase, EC 3.1.3.11
   D-Fructose 1,6-bisphosphate + H2O -> D-Fructose 6-phosphate + phosphate  (cytosol)
   Genes: 882873.3.1550_10.peg or 882873.3.843_8.peg
   MetaNetX MNXR99465

13. Glucose-6-Phosphate Isomerase, EC 5.3.1.9
   D-Glucose 6-phosphate <-> D-Fructose 6-phosphate  (cytosol)
   Genes: 882873.3.645_27.peg
   MetaNetX MNXR102535

14. Phosphoglucomutase, EC 5.4.2.2, 5.4.2.5, 5.4.2.8
   D-Glucose 1-phosphate <-> D-Glucose 6-phosphate  (cytosol)
   Genes: SEEE1884_RS28685
   KEGG R08639; MetaNetX MNXR102548

15. Salicin 6 phosphate glucohydrolase, EC 3.2.1.86
   H2O + Salicin 6-phosphate -> 2-(Hydroxymethyl)phenol + beta-D-glucose 6-phosphate  (cytosol)
   Genes: SEEE1884_RS45205
   MetaNetX MNXR54928

16. Arbutin 6-phosphate glucohydrolase, EC 3.2.1.86
   Arbutin 6-phosphate + H2O -> D-Glucose 6-phosphate + Hydroquinone  (cytosol)
   Genes: SEEE1884_RS45205
   MetaNetX MNXR80352

17. Arbutin 6-phosphate glucohydrolase, EC 3.2.1.86
   Arbutin 6-phosphate + H2O -> beta-D-glucose 6-phosphate + Hydroquinone  (cytosol)
   Genes: SEEE1884_RS45205
   MetaNetX MNXR79708

18. alcohol dehydrogenase (ethanol), EC 1.1.1.1, 1.1.1.71
   Ethanol + NAD+ <-> Acetaldehyde + H+ + NADH  (cytosol)
   Genes: SEEE1884_RS28395 or SEEE1884_RS36365 or SEEE1884_RS35370
   Rhea 25293; KEGG R00754; MetaNetX MNXR95725

19. Aldehyde Dehydrogenase (Acetaldehyde, NAD), EC 1.2.1.3, 1.2.1.5
   Acetaldehyde + H2O + NAD+ -> Acetate + 2 H+ + NADH  (cytosol)
   Genes: SEEE1884_RS44815
   Rhea 25297; KEGG R00710; MetaNetX MNXR95749

20. Acetyl Coenzyme A Synthetase, EC 6.2.1.1
   Acetate + ATP + CoA -> Acetyl-CoA + AMP + Diphosphate  (cytosol)
   Genes: SEEE1884_RS27465
   Rhea 23179; KEGG R00235; MetaNetX MNXR95413

21. pyruvate dehydrogenase (dihydrolipoamide) reversible, EC 2.3.1.12
   S-Acetyldihydrolipoamide + CoA <-> Acetyl-CoA + dihydrolipoamide  (cytosol)
   Genes: SEEE1884_RS26605
   MetaNetX MNXR55828

22. pyruvate dehydrogenase (dihydrolipoamide dehydrogenase), EC 1.8.1.4
   dihydrolipoamide + NAD+ -> H+ + lipoamide + NADH  (cytosol)
   Genes: SEEE1884_RS29325
   MetaNetX MNXR55548

23. Thiamin diphosphate carboxylase
   Acetaldehyde + Thiamine diphosphate <-> Hydroxy ethyl Thiamin diphosphate  (cytosol)
   Genes: SEEE1884_RS42185
   MetaNetX MNXR73687

24. aldehyde dehydrogenase D glyceraldehyde NAD
   D-Glyceraldehyde + H2O + NAD+ -> D-glycerate + 2 H+ + NADH  (cytosol)
   Genes: SEEE1884_RS44815

25. 6-phospho-beta-glucosidase, EC 3.2.1.86
   6-Phospho-beta-D-glucosyl-(1,4)-D-glucose + H2O -> D-Glucose 6-phosphate + D-glucose  (cytosol)
   Genes: SEEE1884_RS45205
   MetaNetX MNXR93692

26. aldose 1-epimerase (glucose), reversible, EC 5.1.3.3
   beta D-glucose <-> D-glucose  (cytosol)
   Genes: SEEE1884_RS39110
   MetaNetX MNXR93728

27. Hexokinase (D-Glucose:ATP), EC 2.7.1.1, 2.7.1.2
   ATP + D-glucose -> ADP + D-Glucose 6-phosphate + H+  (cytosol)
   Genes: SEEE1884_RS42195
   Rhea 17828; KEGG R00299; MetaNetX MNXR100612

28. Enolase, EC 4.2.1.11
   D-Glycerate 2-phosphate <-> H2O + Phosphoenolpyruvate  (cytosol)
   Genes: 882873.3.4622_3.peg
   Rhea 10167; KEGG R00658; MetaNetX MNXR97932

29. Pyruvate Kinase, EC 2.7.1.40
   ADP + H+ + Phosphoenolpyruvate -> ATP + Pyruvate  (cytosol)
   Genes: 882873.3.2184_36.peg or 882873.3.2773_36.peg
   Rhea 18160; KEGG R00200; MetaNetX MNXR103371

30. L-Lactate Dehydrogenase, EC 1.1.1.27
   L-lactate + NAD+ <-> H+ + NADH + Pyruvate  (cytosol)
   Genes: SEEE1884_RS25365
   Rhea 23447; KEGG R00703; MetaNetX MNXR101040

31. phosphoenolpyruvate synthase, EC 2.7.9.2
   ATP + H2O + Pyruvate -> AMP + 2 H+ + Phosphoenolpyruvate + phosphate  (cytosol)
   Genes: SEEE1884_RS34325
   MetaNetX MNXR4414

32. fructose-1-phosphate kinase, EC 2.7.1.56
   ATP + D-Fructose 1-phosphate -> ADP + D-Fructose 1,6-bisphosphate + H+  (cytosol)
   Genes: unknown gene and SEEE1884_RS32055
   MetaNetX MNXR2301

33. glucose-1-phosphate adenylyltransferase, EC 2.7.7.27
   ATP + D-Glucose 1-phosphate + H+ -> ADP alpha-D-glucoside(2-) + Diphosphate  (cytosol)
   Genes: unknown gene and SEEE1884_RS40170
   MetaNetX MNXR33815

34. ATPD-glucose 6-phosphotransferase, EC 2.7.1.1
   ATP + beta D-glucose -> ADP + beta-D-glucose 6-phosphate + H+  (cytosol)
   Genes: SEEE1884_RS42195
   MetaNetX MNXR5673

35. Phosphofructokinase, EC 2.7.1.11
   ATP + D-Tagatose 6-phosphate -> ADP + H+ + D-Tagatose 1,6-biphosphate  (cytosol)
   Genes: (SEEE1884_RS32055 and unknown gene) or SEEE1884_RS31650
   MetaNetX MNXR4173

Genes: SEEE1884_RS45205, SEEE1884_RS27465, SEEE1884_RS38000, SEEE1884_RS28395, SEEE1884_RS36365, SEEE1884_RS35370, SEEE1884_RS44815, 882873.3.4622_3.peg, 882873.3.1735_4.peg, 882873.3.4491_5.peg, 882873.3.1550_10.peg, 882873.3.843_8.peg, SEEE1884_RS32055, SEEE1884_RS27210, SEEE1884_RS39110, 882873.3.2331_12.peg, 882873.3.4046_12.peg, SEEE1884_RS40170, SEEE1884_RS42195, SEEE1884_RS25365, SEEE1884_RS26605, SEEE1884_RS29325, 882873.3.1574_22.peg, 882873.3.2130_23.peg, SEEE1884_RS31650, 882873.3.645_27.peg, 882873.3.4490_30.peg, 882873.3.256_34.peg, 882873.3.3203_33.peg, 882873.3.3617_33.peg, SEEE1884_RS28685, SEEE1884_RS34325, 882873.3.2184_36.peg, 882873.3.2773_36.peg, SEEE1884_RS42185, 882873.3.1554_45.peg

Subsystem: Glycolysis/gluconeogenesis